SRR9274824.asm1 (Gibbons-Lab/2021_microbiome_course_data): PHAs Metabolism
Organism: an organism or community that the file does not name
73 reactions and 1 gene.
The model file names no subsystems; reactions are grouped by the subsystem or pathway that their identifiers have in BiGG, VMH, KEGG or MetaCyc, so a group may be only a fragment of its pathway.

1. 3R  3 Hydroxyacyl CoANADP oxidoreductase (RHACOAR101)
   3 oxo 4Z decenoyl CoA + H+ + NADPH ⇌ 3 Hydroxy 4Z decenoyl CoA + NADP+  (cytosol)

2. 3 hydroxyacyl Coa dehydratase   R  3 hydroxy  4Z  decenyl CoA (RECOAH26)
   3 Hydroxy 4Z decenoyl CoA ⇌ 2 trans 4 cis decadienoyl CoA + H2O  (cytosol)

3. R hydroxy phenyl acyl CoA thioesterase  C101 (RHACOAEP101)
   3 Hydroxy 4Z decenoyl CoA + H2O → 3 Hydroxy 4Z decenic acid + CoA + H+  (cytosol)
   Genes: k141_55_48

4. R 3 Hydroxyacid Acyl CoA Synthetase  C101 (ACSPHAC101)
   3 Hydroxy 4Z decenic acid + ATP + CoA → 3 Hydroxy 4Z decenoyl CoA + AMP + Diphosphate  (cytosol)

5. R  Hydroxyacyl CoANADP oxidoreductase (RHACOAR141d5)
   3 oxo 5Z tetradecenyl CoA + H+ + NADPH ⇌ 3 hydroxy 5Z tetradecenyl CoA + NADP+  (cytosol)

6. 3 hydroxyacyl Coa dehydratase   3R  3 hydroxy  5Z  tetradecenyl CoA (RECOAH23)
   3 hydroxy 5Z tetradecenyl CoA ⇌ H2O + Trans cis tetradeca 2 5 dienoyl CoA  (cytosol)

7. R hydroxy acyl CoA thioesterase  C141 (RHACOAE141d5)
   3 hydroxy 5Z tetradecenyl CoA + H2O → 3 hydroxy 5Z tetradecenic acid + CoA + H+  (cytosol)
   Genes: k141_55_48

8. R 3 Hydroxyacid Acyl CoA Synthetase  C141 (ACSPHAC141d5)
   3 hydroxy 5Z tetradecenic acid + ATP + CoA → 3 hydroxy 5Z tetradecenyl CoA + AMP + Diphosphate  (cytosol)

9. 3R  3 Hydroxyacyl CoANADP oxidoreductase (RHACOAR70)
   3 oxoheptanoyl CoA + H+ + NADPH ⇌ 3 Hydroxyheptanoyl CoA + NADP+  (cytosol)

10. 3 hydroxyacyl Coa dehydratase   3R  3 hydroxyheptanoyl CoA (RECOAH9)
   3 Hydroxyheptanoyl CoA ⇌ H2O + Hep 2 enoyl CoA  (cytosol)

11. R hydroxy acyl CoA thioesterase  C70 (RHACOAE70)
   3 Hydroxyheptanoyl CoA + H2O → 3 hydroxyheptanoic acid + CoA + H+  (cytosol)
   Genes: k141_55_48

12. R 3 Hydroxyacid Acyl CoA Synthetase  C70 (ACSPHAC70)
   3 hydroxyheptanoic acid + ATP + CoA → 3 Hydroxyheptanoyl CoA + AMP + Diphosphate  (cytosol)

13. 3R  3 Hydroxyacyl CoANADP oxidoreductase (RHACOAR90)
   3 Oxononanoyl CoA + H+ + NADPH ⇌ 3 Hydroxynonanoyl CoA + NADP+  (cytosol)

14. 3 hydroxyacyl Coa dehydratase   3R  3 hydroxynonanoyl CoA (RECOAH10)
   3 Hydroxynonanoyl CoA ⇌ H2O + Nona 2 enoyl CoA  (cytosol)

15. R hydroxy acyl CoA thioesterase  C90 (RHACOAE90)
   3 Hydroxynonanoyl CoA + H2O → 3 hydroxynonanoic acid + CoA + H+  (cytosol)
   Genes: k141_55_48

16. R 3 Hydroxyacid Acyl CoA Synthetase  C90 (ACSPHAC90)
   3 hydroxynonanoic acid + ATP + CoA → 3 Hydroxynonanoyl CoA + AMP + Diphosphate  (cytosol)

17. R  Hydroxyacyl CoANADP oxidoreductase (RHACOARP100)
   3 Oxophenyldecanoyl CoA + H+ + NADPH ⇌ 3 Hydroxyphenyldecanoyl CoA + NADP+  (cytosol)

18. 3 hydroxyacyl Coa dehydratase   3R  3 hydroxyphenyldecanoyl CoA (RECOAH11)
   3 Hydroxyphenyldecanoyl CoA ⇌ H2O + Phenyl deca 2 enoyl CoA  (cytosol)

19. R hydroxy phenyl acyl CoA thioesterase  Phenyl C100 (RHACOAEP100)
   3 Hydroxyphenyldecanoyl CoA + H2O → 3 Hydroxy 10 phenyldecanoic acid + CoA + H+  (cytosol)
   Genes: k141_55_48

20. R 3 Hydroxyacid Acyl CoA Synthetase  Phenyl C100 (ACSPHACP100)
   3 Hydroxy 10 phenyldecanoic acid + ATP + CoA → 3 Hydroxyphenyldecanoyl CoA + AMP + Diphosphate  (cytosol)

21. R  Hydroxyacyl CoANADP oxidoreductase (RHACOARP40)
   3 Oxophenylbutanoyl CoA + H+ + NADPH ⇌ 3 Hydroxyphenylbutanoyl CoA + NADP+  (cytosol)

22. 3 hydroxyacyl Coa dehydratase   3R  3 hydroxyphenylbutanoyl CoA (RECOAH17)
   3 Hydroxyphenylbutanoyl CoA ⇌ H2O + 4 Phenyl but 2 enoyl CoA  (cytosol)

23. R hydroxy phenyl acyl CoA thioesterase  Phenyl C40 (RHACOAEP40)
   3 Hydroxyphenylbutanoyl CoA + H2O → 3 Hydroxyphenylbutanoic acid + CoA + H+  (cytosol)
   Genes: k141_55_48

24. R 3 Hydroxyacid Acyl CoA Synthetase  Phenyl C40 (ACSPHACP40)
   3 Hydroxyphenylbutanoic acid + ATP + CoA → 3 Hydroxyphenylbutanoyl CoA + AMP + Diphosphate  (cytosol)

25. R  Hydroxyacyl CoANADP oxidoreductase (RHACOARP50)
   3 Oxophenylpentanoyl CoA + H+ + NADPH ⇌ 3 Hydroxyphenylpentanoyl CoA + NADP+  (cytosol)

26. 3 hydroxyacyl Coa dehydratase   3R  3 hydroxyphenylpentanoyl CoA (RECOAH16)
   3 Hydroxyphenylpentanoyl CoA ⇌ H2O + Phenyl pent 2 enoyl CoA  (cytosol)

27. R hydroxy phenyl acyl CoA thioesterase  Phenyl C50 (RHACOAEP50)
   3 Hydroxyphenylpentanoyl CoA + H2O → 3 Hydroxy 5 phenylpentanoic acic + CoA + H+  (cytosol)
   Genes: k141_55_48

28. R 3 Hydroxyacid Acyl CoA Synthetase  Phenyl C50 (ACSPHACP50)
   3 Hydroxy 5 phenylpentanoic acic + ATP + CoA → 3 Hydroxyphenylpentanoyl CoA + AMP + Diphosphate  (cytosol)

29. R  Hydroxyacyl CoANADP oxidoreductase (RHACOARP60)
   3 Oxophenylhexanoyl CoA + H+ + NADPH ⇌ 3 Hydroxyphenylhexanoyl CoA + NADP+  (cytosol)

30. 3 hydroxyacyl Coa dehydratase   3R  3 hydroxyphenylhexanoyl CoA (RECOAH15)
   3 Hydroxyphenylhexanoyl CoA ⇌ H2O + Phenyl hexa 2 enoyl CoA  (cytosol)

31. R hydroxy phenyl acyl CoA thioesterase  Phenyl C60 (RHACOAEP60)
   3 Hydroxyphenylhexanoyl CoA + H2O → 3 Hydroxy 6 phenylhexanoic acid + CoA + H+  (cytosol)
   Genes: k141_55_48

32. R 3 Hydroxyacid Acyl CoA Synthetase  Phenyl C60 (ACSPHACP60)
   3 Hydroxy 6 phenylhexanoic acid + ATP + CoA → 3 Hydroxyphenylhexanoyl CoA + AMP + Diphosphate  (cytosol)

33. R  Hydroxyacyl CoANADP oxidoreductase (RHACOARP70)
   3 Oxophenylheptanoyl CoA + H+ + NADPH ⇌ 3 Hydroxyphenylheptanoyl CoA + NADP+  (cytosol)

34. 3 hydroxyacyl Coa dehydratase   3R  3 hydroxyphenylheptanoyl CoA (RECOAH14)
   3 Hydroxyphenylheptanoyl CoA ⇌ H2O + Phenyl hepta 2 enoyl CoA  (cytosol)

35. R hydroxy phenyl acyl CoA thioesterase  Phenyl C70 (RHACOAEP70)
   3 Hydroxyphenylheptanoyl CoA + H2O → 3 Hydroxy 7 phenylheptanoic acid + CoA + H+  (cytosol)
   Genes: k141_55_48

36. R 3 Hydroxyacid Acyl CoA Synthetase  Phenyl C70 (ACSPHACP70)
   3 Hydroxy 7 phenylheptanoic acid + ATP + CoA → 3 Hydroxyphenylheptanoyl CoA + AMP + Diphosphate  (cytosol)

37. R  Hydroxyacyl CoANADP oxidoreductase (RHACOARP80)
   3 Oxophenyloctanoyl CoA + H+ + NADPH ⇌ 3 Hydroxyphenyloctanoyl CoA + NADP+  (cytosol)

38. 3 hydroxyacyl Coa dehydratase   3R  3 hydroxyphenyloctanoyl CoA (RECOAH13)
   3 Hydroxyphenyloctanoyl CoA ⇌ H2O + Phenyl octa 2 enoyl CoA  (cytosol)

39. R hydroxy phenyl acyl CoA thioesterase  Phenyl C80 (RHACOAEP80)
   3 Hydroxyphenyloctanoyl CoA + H2O → 3 Hydroxy 8 phenyloctanoic acid + CoA + H+  (cytosol)
   Genes: k141_55_48

40. R 3 Hydroxyacid Acyl CoA Synthetase  Phenyl C80 (ACSPHACP80)
   3 Hydroxy 8 phenyloctanoic acid + ATP + CoA → 3 Hydroxyphenyloctanoyl CoA + AMP + Diphosphate  (cytosol)

41. R  Hydroxyacyl CoANADP oxidoreductase (RHACOARP90)
   3 Oxophenylnonanoyl CoA + H+ + NADPH ⇌ 3 Hydroxyphenylnonanoyl CoA + NADP+  (cytosol)

42. 3 hydroxyacyl Coa dehydratase   3R  3 hydroxyphenylnonanoyl CoA (RECOAH12)
   3 Hydroxyphenylnonanoyl CoA ⇌ H2O + Phenyl nona 2 enoyl CoA  (cytosol)

43. R hydroxy phenyl acyl CoA thioesterase  Phenyl C90 (RHACOAEP90)
   3 Hydroxyphenylnonanoyl CoA + H2O → 3 Hydroxy 9 phenylnonanoic acid + CoA + H+  (cytosol)
   Genes: k141_55_48

44. R 3 Hydroxyacid Acyl CoA Synthetase  Phenyl C90 (ACSPHACP90)
   3 Hydroxy 9 phenylnonanoic acid + ATP + CoA → 3 Hydroxyphenylnonanoyl CoA + AMP + Diphosphate  (cytosol)

45. R  Hydroxyacyl CoANADP oxidoreductase (RHACOART60)
   3 Oxo 6 acetylthiohexanoyl CoA + H+ + NADPH ⇌ 3 Hydroxy 6 acetylthiohexanoyl CoA + NADP+  (cytosol)

46. 3 hydroxyacyl Coa dehydratase   3R  3 hydroxy 6 acetylthiohexanoyl CoA (RECOAH19)
   3 Hydroxy 6 acetylthiohexanoyl CoA ⇌ 6 acetylthiohex 2 enoyl CoA + H2O  (cytosol)

47. R hydroxy acetylthio acyl CoA thioesterase  Acetylthio C60 (RHACOAET60)
   3 Hydroxy 6 acetylthiohexanoyl CoA + H2O → 3 Hydroxy 6acetylthiohexanoic acid + CoA + H+  (cytosol)
   Genes: k141_55_48

48. R 3 Hydroxyacid Acyl CoA Synthetase  Acetylthio C60 (ACSPHACT60)
   3 Hydroxy 6acetylthiohexanoic acid + ATP + CoA → 3 Hydroxy 6 acetylthiohexanoyl CoA + AMP + Diphosphate  (cytosol)

49. R 3 Hydroxyacid Acyl CoA Synthetase  C100 (ACSPHAC100)
   3 hydroxydecanoic acid + ATP + CoA → (R)-Hydroxydecanoyl-CoA + AMP + Diphosphate  (cytosol)

50. R hydroxy acyl CoA thioesterase  C100 (RHACOAE100)
   (R)-Hydroxydecanoyl-CoA + H2O → 3 hydroxydecanoic acid + CoA + H+  (cytosol)
   Genes: k141_55_48

51. R 3 Hydroxyacid Acyl CoA Synthetase  C120 (ACSPHAC120)
   3 Hydroxydodecanoic acid + ATP + CoA → (R)-3-Hydroxydodecanoyl-CoA + AMP + Diphosphate  (cytosol)

52. R hydroxy acyl CoA thioesterase  C120 (RHACOAE120)
   (R)-3-Hydroxydodecanoyl-CoA + H2O → 3 Hydroxydodecanoic acid + CoA + H+  (cytosol)
   Genes: k141_55_48

53. R 3 Hydroxyacid Acyl CoA Synthetase  C121 (ACSPHAC121)
   3 Hydroxydodecanoic 5 en acid + ATP + CoA → (R)-Hydroxydodecanoyl-5-en-CoA + AMP + Diphosphate  (cytosol)

54. R hydroxy acyl CoA thioesterase  C121 (RHACOAE121)
   (R)-Hydroxydodecanoyl-5-en-CoA + H2O → 3 Hydroxydodecanoic 5 en acid + CoA + H+  (cytosol)
   Genes: k141_55_48

55. R 3 Hydroxyacid Acyl CoA Synthetase  C121d6 (ACSPHAC121d6)
   3 Hydroxydodecanoic 6 en acid + ATP + CoA → 3 hydroxy 6Z dodedecenyl CoA + AMP + Diphosphate  (cytosol)

56. R hydroxy acyl CoA thioesterase  C121d6 (RHACOAE121d6)
   3 hydroxy 6Z dodedecenyl CoA + H2O → 3 Hydroxydodecanoic 6 en acid + CoA + H+  (cytosol)
   Genes: k141_55_48

57. R 3 Hydroxyacid Acyl CoA Synthetase  C140 (ACSPHAC140)
   3 Hydroxytetradecanoic acid + ATP + CoA → (R)-3-hydroxytetradecanoyl-coa + AMP + Diphosphate  (cytosol)

58. R hydroxy acyl CoA thioesterase  C140 (RHACOAE140)
   (R)-3-hydroxytetradecanoyl-coa + H2O → 3 Hydroxytetradecanoic acid + CoA + H+  (cytosol)
   Genes: k141_55_48

59. R 3 Hydroxyacid Acyl CoA Synthetase  C141 (ACSPHAC141)
   3 hydroxy cis myristol 7 en + ATP + CoA → (R)-3-hydroxy-cis-myristol-7-eoyl-CoA + AMP + Diphosphate  (cytosol)

60. R hydroxy acyl CoA thioesterase  C141 (RHACOAE141)
   (R)-3-hydroxy-cis-myristol-7-eoyl-CoA + H2O → 3 hydroxy cis myristol 7 en + CoA + H+  (cytosol)
   Genes: k141_55_48

61. R 3 Hydroxyacid Acyl CoA Synthetase  C142 (ACSPHAC142)
   3 hydroxy 5Z 8Z tetradecedienic acid + ATP + CoA → 3 hydroxy 5Z 8Z tetradecedienyl CoA + AMP + Diphosphate  (cytosol)

62. 3 hydroxyacyl Coa dehydratase   3R  3 hydroxy 5Z 8Z  tetradecedienyl CoA (RECOAH24)
   3 hydroxy 5Z 8Z tetradecedienyl CoA ⇌ H2O + Trans cis cis tetradec 2 5 8 trienoyl CoA  (cytosol)

63. R hydroxy acyl CoA thioesterase  C142 (RHACOAE142)
   3 hydroxy 5Z 8Z tetradecedienyl CoA + H2O → 3 hydroxy 5Z 8Z tetradecedienic acid + CoA + H+  (cytosol)
   Genes: k141_55_48

64. R 3 Hydroxyacid Acyl CoA Synthetase  C160 (ACSPHAC160)
   3 Hydroxyhexadecanoic acid + ATP + CoA → 3 Hydroxyhexadecanoyl CoA + AMP + Diphosphate  (cytosol)

65. R hydroxy acyl CoA thioesterase  C160 (RHACOAE160)
   3 Hydroxyhexadecanoyl CoA + H2O → 3 Hydroxyhexadecanoic acid + CoA + H+  (cytosol)
   Genes: k141_55_48

66. R 3 Hydroxyacid Acyl CoA Synthetase  C50 (ACSPHAC50)
   3 Hydroxypentanoic acid + ATP + CoA → 3 Hydroxpypentoyl CoA + AMP + Diphosphate  (cytosol)

67. R hydroxy acyl CoA thioesterase  C50 (RHACOAE50)
   3 Hydroxpypentoyl CoA + H2O → 3 Hydroxypentanoic acid + CoA + H+  (cytosol)
   Genes: k141_55_48

68. R 3 Hydroxyacid Acyl CoA Synthetase  C60 (ACSPHAC60)
   3 hydroxyhexanoic acid + ATP + CoA → (R)-Hydroxyhexanoyl-CoA + AMP + Diphosphate  (cytosol)

69. R hydroxy acyl CoA thioesterase  C60 (RHACOAE60)
   (R)-Hydroxyhexanoyl-CoA + H2O → 3 hydroxyhexanoic acid + CoA + H+  (cytosol)
   Genes: k141_55_48

70. R 3 Hydroxyacid Acyl CoA Synthetase  C80 (ACSPHAC80)
   3 hydroxyoctanoic acid + ATP + CoA → (R)-Hydroxyoctanoyl-CoA + AMP + Diphosphate  (cytosol)

71. R hydroxy acyl CoA thioesterase  C80 (RHACOAE80)
   (R)-Hydroxyoctanoyl-CoA + H2O → 3 hydroxyoctanoic acid + CoA + H+  (cytosol)
   Genes: k141_55_48

72. R 3 Hydroxyacid Acyl CoA Synthetase  Acetylthio C40 (ACSPHACT40)
   3 Hydroxy 4 acetylthiobutanoic acid + ATP + CoA → 3 Hydroxy 4 acetylthiobutanyl CoA + AMP + Diphosphate  (cytosol)

73. R hydroxy acetylthio acyl CoA thioesterase  Acetylthio C40 (RHACOAET40)
   3 Hydroxy 4 acetylthiobutanyl CoA + H2O → 3 Hydroxy 4 acetylthiobutanoic acid + CoA + H+  (cytosol)
   Genes: k141_55_48